Organism: Bos taurus
Category: Metabolite Pathway / Metabolic
Propagated by homology from SMP0024210

## Description
A triglyceride (TG, triacylglycerol, TAG, or triacylglyceride) is an ester derived from glycerol and three fatty acids. Triglycerides are the main constituents of body fat in humans and other animals, as well as vegetable fat. They are also present in the blood to enable the bidirectional transference of adipose fat and blood glucose from the liver, and are a major component of human skin oils. (Wikipedia) De novo biosynthesis of triglycerides is also known as the phosphatidic acid pathway, and it is mainly associated with the liver and adipose tissue. All membrane-localized enzymes are coloured dark green in the image. First, dihydroxyacetone phosphate (or glycerone phosphate) from glycolysis is used by the cytosolic enzyme glycerol-3-phosphate dehydrogenase [NAD(+)] to synthesize sn-glycerol 3-phosphate. Second, the mitochondrial outer membrane enzyme glycerol-3-phosphate acyltransferase esterifies an acyl-group to the sn-1 position of sn-glycerol 3-phosphate to form 1-acyl-sn-glycerol 3-phosphate (lysophosphatidic acid or LPA). The next three steps are localized to the endoplasmic reticulum membrane. The enzyme 1-acyl-sn-glycerol-3-phosphate acyltransferase converts LPA into phosphatidic acid (1,2-diacyl-sn-glycerol 3-phosphate) by esterifying an acyl-group to the sn-2 position of the glycerol backbone. Next, magnesium-dependent phosphatidate phosphatase catalyzes the conversion of phosphatidic acid into diacylglycerol. Last, the enzyme diacylglycerol O-acyltransferase synthesizes triacylglycerol from diacylglycerol and a fatty acyl-CoA.

## Reactions among these elements
1. Dihydroxyacetone phosphate + NADH => Glycerol 3-phosphate + NAD; enzyme: Glycerol-3-phosphate dehydrogenase [NAD(+)], cytoplasmic (GPD1)
2. Linoleoyl-CoA + Glycerol 3-phosphate => Coenzyme A + LysoPA(18:2(9Z,12Z)/0:0); enzyme: Glycerol-3-phosphate acyltransferase (GNPAT), glycerol-3-phosphate acyltransferase
3. LysoPA(18:2(9Z,12Z)/0:0) + Myristoleoyl-CoA => Coenzyme A + PA(18:2(9Z,12Z)/14:1(9Z)); enzyme: 1-Acyl-sn-glycerol-3-phosphate acyltransferase
4. PA(18:2(9Z,12Z)/14:1(9Z)) + Water => DG(18:2(9Z,12Z)/14:1(9Z)/0:0) + Phosphate; enzyme: Phosphatidate phosphatase
5. DG(18:2(9Z,12Z)/14:1(9Z)/0:0) + Eicosatetraenoyl-CoA => TG(18:2(9Z,12Z)/14:1(9Z)/20:4(8Z,11Z,14Z,17Z)) + Coenzyme A; enzyme: Diacylglycerol O-acyltransferase

## Proteins
Glycerol-3-phosphate dehydrogenase [NAD(+)], cytoplasmic (GPD1, Q5EA88)

## Metabolites
Coenzyme A; DG(18:2(9Z,12Z)/14:1(9Z)/0:0); Dihydroxyacetone phosphate; Eicosatetraenoyl-CoA; Glycerol 3-phosphate; Hydrogen Ion; Linoleoyl-CoA; LysoPA(18:2(9Z,12Z)/0:0); Myristoleoyl-CoA; NAD; NADH; PA(18:2(9Z,12Z)/14:1(9Z)); Phosphate; TG(18:2(9Z,12Z)/14:1(9Z)/20:4(8Z,11Z,14Z,17Z)); Water

## References
PMID 16305752, PMID 16276094, PMID 11860120, PMID 19393038, PMID 11827942, PMID 12077321

Pathway: De Novo Triacylglycerol Biosynthesis TG(18:2(9Z,12Z)/14:1(9Z)/20:4(8Z,11Z,14Z,17Z)) (SMP0156699)